Pentose phosphate pathway in Peribacillus simplex
Subsystem of KBase model GCF_001578185.1, a genome-scale metabolic model of Peribacillus simplex. It holds 16 reactions and 15 genes.
The model file names no subsystems; reactions are grouped by the subsystem or pathway that their identifiers have in BiGG, VMH, KEGG or MetaCyc, so a group may be only a fragment of its pathway.

reaction | equation | compartment | EC | gene rule | PMID
rxn01108_c0: beta-D-Glucose:NAD+ 1-oxoreductase | NAD + beta-D-Glucose <=> NADH + H+ + Gluconolactone | cytosol | 1.1.1.118, 1.1.1.47 | UP17_RS04515 | -
rxn01109_c0: beta-D-Glucose:NADP+ 1-oxoreductase | NADP + beta-D-Glucose <=> NADPH + H+ + Gluconolactone | cytosol | 1.1.1.119, 1.1.1.47 | UP17_RS04515 | -
rxn00772_c0: ATP:D-ribose 5-phosphotransferase | ATP + D-Ribose <=> ADP + H+ + ribose-5-phosphate | cytosol | 2.7.1.15 | UP17_RS24815 | -
rxn00777_c0: D-ribose-5-phosphate aldose-ketose-isomerase | ribose-5-phosphate <=> D-Ribulose5-phosphate | cytosol | 5.3.1.6 | UP17_RS24225 | -
rxn01116_c0: D-Ribulose-5-phosphate 3-epimerase | D-Ribulose5-phosphate <=> D-Xylulose5-phosphate | cytosol | 5.1.3.1 | UP17_RS07525 | -
rxn01200_c0: Sedoheptulose-7-phosphate:D-glyceraldehyde-3-phosphate glycolaldehyde transferase | Glyceraldehyde3-phosphate + Sedoheptulose7-phosphate <=> ribose-5-phosphate + D-Xylulose5-phosphate | cytosol | 2.2.1.1 | UP17_RS09290 | -
rxn00770_c0: ATP:D-ribose-5-phosphate diphosphotransferase | ATP + ribose-5-phosphate <=> AMP + H+ + PRPP | cytosol | 2.7.6.1 | UP17_RS00290 | -
rxn00778_c0: D-Ribose 1,5-phosphomutase | Ribose 1-phosphate <=> ribose-5-phosphate | cytosol | 5.4.2.2, 5.4.2.7 | UP17_RS15785 | -
rxn01986_c0: 2-Deoxy-D-ribose 1-phosphate 1,5-phosphomutase | deoxyribose-1-phosphate <=> deoxyribose-5-phosphate | cytosol | 5.4.2.7 | UP17_RS15785 | -
rxn00784_c0: 2-deoxy-D-ribose-5-phosphate acetaldehyde-lyase (D-glyceraldehyde-3-phosphate-forming) | deoxyribose-5-phosphate <=> Acetaldehyde + Glyceraldehyde3-phosphate | cytosol | 4.1.2.4 | UP17_RS16755 | -
rxn01333_c0: sedoheptulose-7-phosphate:D-glyceraldehyde-3-phosphate glyceronetransferase | Glyceraldehyde3-phosphate + Sedoheptulose7-phosphate <=> D-fructose-6-phosphate + D-Erythrose4-phosphate | cytosol | 2.2.1.2 | UP17_RS24295 | -
rxn01987_c0: Deoxyribokinase | ADP + H+ + deoxyribose-5-phosphate <=> ATP + Thyminose | cytosol | 2.7.1.15 | UP17_RS24815 | -
rxn01275_c0: ATP:D-Gluconate 6-phosphotransferase | ATP + GLCN <=> ADP + H+ + 6-Phospho-D-gluconate | cytosol | 2.7.1.12 | UP17_RS24540 and UP17_RS01600 | -
rxn01115_c0: 6-Phospho-D-gluconate:NADP+ 2-oxidoreductase (decarboxylating) | NADP + 6-Phospho-D-gluconate => NADPH + CO2 + D-Ribulose5-phosphate | cytosol | 1.1.1.351, 1.1.1.44 | UP17_RS01610 and UP17_RS15935 | -
rxn01975_c0: beta-D-Glucose-6-phosphate:NADP+ 1-oxoreductase | NADP + beta-D-Glucose 6-phosphate <=> NADPH + H+ + 6-phospho-D-glucono-1-5-lactone | cytosol | 1.1.1.49 | UP17_RS15925 | -
rxn01476_c0: 6-Phospho-D-glucono-1,5-lactone lactonohydrolase | H2O + 6-phospho-D-glucono-1-5-lactone => H+ + 6-Phospho-D-gluconate | cytosol | 3.1.1.31 | UP17_RS13140 | -